EMBL GEMs Clostridium saccharolyticum WM1: Pentose phosphate pathway
Organism: Clostridium saccharolyticum WM1
12 reactions and 14 genes.
The model file names no subsystems; reactions are grouped by the subsystem or pathway that their identifiers have in BiGG, VMH, KEGG or MetaCyc, so a group may be only a fragment of its pathway.

reaction | equation | compartment | EC | gene rule | PMID
Glucose 6-phosphate dehydrogenase | D-Glucose 6-phosphate + Nicotinamide adenine dinucleotide phosphate <-> 6-phospho-D-glucono-1,5-lactone + H+ + Nicotinamide adenine dinucleotide phosphate - reduced | cytosol | 1.1.1.49 | - | -
6-phosphogluconolactonase | 6-phospho-D-glucono-1,5-lactone + H2O -> 6-Phospho-D-gluconate + H+ | cytosol | 3.1.1.31 | WP_013274461.1 | -
6-phosphogluconate dehydratase | 6-Phospho-D-gluconate -> 2-Dehydro-3-deoxy-D-gluconate 6-phosphate + H2O | cytosol | 4.2.1.12 | WP_013272178.1 | -
2-dehydro-3-deoxy-phosphogluconate aldolase | 2-Dehydro-3-deoxy-D-gluconate 6-phosphate -> Glyceraldehyde 3-phosphate + Pyruvate | cytosol | 4.1.2.55 | WP_013272341.1 | -
Transaldolase | Glyceraldehyde 3-phosphate + Sedoheptulose 7-phosphate <-> D-Erythrose 4-phosphate + D-Fructose 6-phosphate | cytosol | 2.2.1.2 | WP_013271644.1 | -
Sedoheptulose 1,7-bisphosphate D-glyceraldehyde-3-phosphate-lyase | Sedoheptulose 1,7-bisphosphate <-> Dihydroxyacetone phosphate + D-Erythrose 4-phosphate | cytosol | 4.1.2.13 | WP_013271330.1 | -
Transketolase | D-Erythrose 4-phosphate + D-Xylulose 5-phosphate <-> D-Fructose 6-phosphate + Glyceraldehyde 3-phosphate | cytosol | 2.2.1.1 | WP_013270815.1 or (WP_013270794.1 and WP_013270795.1) or (WP_013274674.1 and WP_013274675.1) | -
Transketolase | Alpha-D-Ribose 5-phosphate + D-Xylulose 5-phosphate <-> Glyceraldehyde 3-phosphate + Sedoheptulose 7-phosphate | cytosol | 2.2.1.1 | WP_013270815.1 or (WP_013270794.1 and WP_013270795.1) or (WP_013274674.1 and WP_013274675.1) | -
Phosphofructokinase (s7p) | ATP + Sedoheptulose 7-phosphate -> ADP + H+ + Sedoheptulose 1,7-bisphosphate | cytosol | 2.7.1.11 | WP_013271801.1 | -
Glucose 6 phosphate isomerase | D-Glucose 6-phosphate <-> Beta D glucose 6 phosphate | cytosol | 5.3.1.9 | WP_013270800.1 | -
Ribose-5-phosphate isomerase | Alpha-D-Ribose 5-phosphate <-> D-Ribulose 5-phosphate | cytosol | 5.3.1.6 | WP_013274459.1 | -
Ribulose 5-phosphate 3-epimerase | D-Ribulose 5-phosphate <-> D-Xylulose 5-phosphate | cytosol | 5.1.3.1 | WP_013272784.1 | -